AGORA2 Escherichia coli EC4196: Pentose phosphate pathway
Organism: Escherichia coli EC4196
27 reactions and 36 genes.

- 5-Dehydro-D-gluconate + proton + Nicotinamide adenine dinucleotide phosphate - reduced <=> D-gluconate + Nicotinamide adenine dinucleotide phosphate in the cytosol. 5-dehydro-D-gluconate reductase (EC 1.1.1.69), no gene assigned. MetaNetX MNXR7181.
- ATP + D-gluconate => 6-Phospho-D-gluconate + ADP + proton in the cytosol. gluconokinase (EC 2.7.1.12), encoded by (WP_000108330.1 or ECEC4196_RS05520) or (WP_000108330.1 or ECEC4196_RS05520). Rhea 19436; KEGG R01737; MetaNetX MNXR100390.
- 6-Phospho-D-gluconate => 2-Dehydro-3-deoxy-D-gluconate 6-phosphate + Water in the cytosol. 6-phosphogluconate dehydratase (EC 4.2.1.12), encoded by 1005524.3.2206_2.peg. MetaNetX MNXR1874.
- 2-Dehydro-3-deoxy-D-gluconate 6-phosphate => Glyceraldehyde 3-phosphate + Pyruvate in the cytosol. 2-dehydro-3-deoxy-phosphogluconate aldolase (EC 4.1.2.14), no gene assigned.
- 2-deoxy-D-ribose 5-phosphate(2-) <=> Acetaldehyde + Glyceraldehyde 3-phosphate in the cytosol. 2-Deoxy-D-ribose-5-phosphate acetaldehyde-lyase (EC 4.1.2.4), encoded by ECEC4196_RS00520. MetaNetX MNXR50871.
- Glyceraldehyde 3-phosphate + Sedoheptulose 7-phosphate <=> D-Erythrose 4-phosphate + D-Fructose 6-phosphate in the cytosol. Transaldolase (EC 2.2.1.2), encoded by 1005524.3.3115_41.peg or 1005524.3.5182_41.peg. KEGG R01827; MetaNetX MNXR104715.
- Sedoheptulose 1,7-bisphosphate <=> Dihydroxyacetone phosphate + D-Erythrose 4-phosphate in the cytosol. Sedoheptulose 1,7-bisphosphate D-glyceraldehyde-3-phosphate-lyase (EC 4.1.2.13), encoded by (ECEC4196_RS07920 or ECEC4196_RS31080) or ECEC4196_RS12585 or WP_000440791.1. MetaNetX MNXR2186.
- D-Erythrose 4-phosphate + D-xylulose 5-phosphate(2-) <=> D-Fructose 6-phosphate + Glyceraldehyde 3-phosphate in the cytosol. Transketolase (EC 2.2.1.1), encoded by 1005524.3.3116_42.peg or 1005524.3.3617_42.peg. KEGG R01830; MetaNetX MNXR104869.
- proton + Thiamine diphosphate + D-xylulose 5-phosphate(2-) <=> alpha,beta-Dihydroxyethyl-ThDP + Glyceraldehyde 3-phosphate in the cytosol. D-xylulose-5-phosphate:thiamin diphosphate glycolaldehydetransferase, encoded by WP_000006821.1.
- alpha-D-Ribose 5-phosphate + D-xylulose 5-phosphate(2-) <=> Glyceraldehyde 3-phosphate + Sedoheptulose 7-phosphate in the cytosol. Transketolase (EC 2.2.1.1), encoded by 1005524.3.3116_42.peg or 1005524.3.3617_42.peg. MetaNetX MNXR104868.
- ATP + Sedoheptulose 7-phosphate => ADP + proton + Sedoheptulose 1,7-bisphosphate in the cytosol. ATPSedoheptulose 7-phosphate 1-phosphotransferase (EC 2.7.1.11), encoded by ECEC4196_RS02835. MetaNetX MNXR4174.
- 6-Phospho-D-gluconate + Nicotinamide adenine dinucleotide phosphate => Carbon dioxide + Nicotinamide adenine dinucleotide phosphate - reduced + D-ribulose 5-phosphate(2-) in the cytosol. Phosphogluconate Dehydrogenase (EC 1.1.1.351, 1.1.1.44), encoded by 1005524.3.2492_18.peg. Rhea 10119; KEGG R01528; MetaNetX MNXR100389.
- D-ribulose 5-phosphate(2-) <=> D-xylulose 5-phosphate(2-) in the cytosol. Ribulose 5-Phosphate 3-Epimerase (EC 5.1.3.1), encoded by ECEC4196_RS05805 or WP_000816280.1. KEGG R01529; MetaNetX MNXR104083.
- alpha-D-Ribose 5-phosphate <=> D-ribulose 5-phosphate(2-) in the cytosol. Ribose-5-Phosphate Isomerase (EC 5.3.1.6), no gene assigned. MetaNetX MNXR104084.
- ATP + 2-deoxy-D-ribose => 2-deoxy-D-ribose 5-phosphate(2-) + ADP + proton in the cytosol. Deoxyribokinase (EC 2.7.1.15), encoded by WP_000621641.1 or WP_001300603.1 or ECEC4196_RS03610. Rhea 30874; KEGG R02750; MetaNetX MNXR97781.
- 2-Deoxy-D-ribose 1-phosphate <=> 2-deoxy-D-ribose 5-phosphate(2-) in the cytosol. 2-Deoxy-D-Ribose 1-Phosphate 1, 5-Phosphomutase Ec:5.4.2.7, encoded by (WP_000816471.1 or ECEC4196_RS00510) or ECEC4196_RS01580. MetaNetX MNXR4396.
- D-Glucose 6-phosphate + Nicotinamide adenine dinucleotide phosphate => 6-phospho-D-glucono-1,5-lactone + proton + Nicotinamide adenine dinucleotide phosphate - reduced in the cytosol. glucose 6-phosphate dehydrogenase, encoded by ECEC4196_RS14490 or WP_000301737.1.
- 6-phospho-D-glucono-1,5-lactone + Water => 6-Phospho-D-gluconate + proton in the cytosol. 6-Phosphogluconolactonase (EC 3.1.1.31), encoded by 1005524.3.787_32.peg. Rhea 12559; KEGG R02035; MetaNetX MNXR102539.
- D-glucose [periplasm] + Water [periplasm] + Ubiquinone-8 [cytosol] => D-gluconate [periplasm] + proton [periplasm] + Ubiquinol-8 [cytosol]. Glucose dehydrogenase (ubiquinone-8 as acceptor), periplasmatic, no gene assigned.
- Sedoheptulose + ATP <=> Sedoheptulose 1-phosphate + ADP + proton in the cytosol. ATP:Sedoheptulose 1-Phosphotransferase (EC 2.7.1.3), encoded by ECEC4196_RS02530. KEGG R03819.
- 5-Dehydro-D-gluconate + proton + Nicotinamide adenine dinucleotide - reduced <=> L-Idonate + Nicotinamide adenine dinucleotide in the cytosol. L-idonate 5-dehydrogenase (EC 1.1.1.264), no gene assigned. MetaNetX MNXR21918.
- alpha-D-Ribose 1-phosphate <=> alpha-D-Ribose 5-phosphate in the cytosol. Phosphopentomutase (EC 5.4.2.-, 5.4.2.2, 5.4.2.7), encoded by (ECEC4196_RS00510 or WP_000816471.1) or (WP_000775783.1 or ECEC4196_RS17090) or ECEC4196_RS01580. MetaNetX MNXR103115.
- ATP + alpha-D-Ribose 5-phosphate <=> AMP + proton + 5-Phospho-alpha-D-ribose 1-diphosphate in the cytosol. Phosphoribosylpyrophosphate Synthetase (EC 2.7.6.1), encoded by ECEC4196_RS18215 or WP_001298109.1. MetaNetX MNXR103215.
- ATP + D-ribose => ADP + proton + alpha-D-Ribose 5-phosphate in the cytosol. Ribokinase (EC 2.7.1.15), encoded by WP_000621641.1 or WP_001300603.1 or ECEC4196_RS03610. MetaNetX MNXR103431.
- ATP + D-ribulose => ADP + proton + D-ribulose 5-phosphate(2-) in the cytosol. D-Ribulokinase (EC 2.7.1.47), encoded by (ECEC4196_RS25220 or WP_000951872.1) or (ECEC4196_RS12550 or WP_001195634.1).
- ATP + L-Ribulose => ADP + proton + L-Ribulose 5-phosphate in the cytosol. L-ribulokinase (L-ribulose) (EC 2.7.1.16), encoded by ECEC4196_RS25220 or WP_000951872.1. MetaNetX MNXR5448.
- ATP + D-xylulose => ADP + proton + D-xylulose 5-phosphate(2-) in the cytosol. Xylulokinase (EC 2.7.1.17), encoded by ECEC4196_RS04700. KEGG R01639; MetaNetX MNXR105255.

Genes: WP_000621641.1, WP_001300603.1, ECEC4196_RS03610, ECEC4196_RS00520, 1005524.3.2206_2.peg, ECEC4196_RS07920, ECEC4196_RS31080, ECEC4196_RS12585, WP_000440791.1, ECEC4196_RS14490, WP_000301737.1, 1005524.3.2492_18.peg, WP_000108330.1, ECEC4196_RS05520, ECEC4196_RS02530, ECEC4196_RS02835, 1005524.3.787_32.peg, ECEC4196_RS00510, WP_000816471.1, WP_000775783.1, ECEC4196_RS17090, ECEC4196_RS01580, ECEC4196_RS18215, WP_001298109.1, ECEC4196_RS25220, WP_000951872.1, ECEC4196_RS12550, WP_001195634.1, ECEC4196_RS05805, WP_000816280.1, 1005524.3.3115_41.peg, 1005524.3.5182_41.peg, WP_000006821.1, 1005524.3.3116_42.peg, 1005524.3.3617_42.peg, ECEC4196_RS04700